Carbon fixation in photosynthetic organisms - Enterobacter hormaechei CAV1176
KEGG pathway ehm00710
Organism: Enterobacter hormaechei CAV1176 (Prokaryotes > Bacteria > Enterobacteria > Enterobacter)
The steps and any description are KEGG's general ones. This genome's genes are matched to them by orthology.
Class: Metabolism > Energy metabolism

CAM (Crassulacean acid metabolism), dark (module M00168, complete in this genome):
(1) Phosphoenolpyruvate + CO2 => Oxaloacetate. Orthophosphate + Oxaloacetate <=> H2O + Phosphoenolpyruvate + CO2 (R00345, EC 4.1.1.31). Catalysed by phosphoenolpyruvate carboxylase: AB284_04880.
(2) Oxaloacetate => (S)-Malate. (S)-Malate + NAD+ <=> Oxaloacetate + NADH + H+ (R00342, EC 1.1.1.37). Catalysed by malate dehydrogenase: AB284_05145.

Reductive pentose phosphate cycle (Calvin cycle) (module M00165, partly present):
(1) CO2 + D-Ribulose 1,5-bisphosphate => 3-Phospho-D-glycerate. Reaction R00024. No gene is listed for this step.
(2) 3-Phospho-D-glycerate => 3-Phospho-D-glyceroyl phosphate. ATP + 3-Phospho-D-glycerate <=> ADP + 3-Phospho-D-glyceroyl phosphate (R01512, EC 2.7.2.3). Catalysed by phosphoglycerate kinase: AB284_07180.
(3) 3-Phospho-D-glyceroyl phosphate => D-Glyceraldehyde 3-phosphate. D-Glyceraldehyde 3-phosphate + Orthophosphate + NAD+ <=> 3-Phospho-D-glyceroyl phosphate + NADH + H+ (R01061, EC 1.2.1.12). Catalysed by glyceraldehyde 3-phosphate dehydrogenase (phosphorylating): AB284_12525, AB284_16130.
(4) D-Glyceraldehyde 3-phosphate <=> Glycerone phosphate (R01015, EC 5.3.1.1). Catalysed by triosephosphate isomerase (TIM): AB284_04760.
(5) D-Glyceraldehyde 3-phosphate + Glycerone phosphate => D-Fructose 1,6-bisphosphate. D-Fructose 1,6-bisphosphate <=> Glycerone phosphate + D-Glyceraldehyde 3-phosphate (R01068, EC 4.1.2.13). Catalysed by fructose-bisphosphate aldolase, class II: AB284_07185, AB284_23395; fructose-bisphosphate aldolase, class I: AB284_10710.
(6) D-Fructose 1,6-bisphosphate => D-Fructose 6-phosphate. D-Fructose 1,6-bisphosphate + H2O <=> D-Fructose 6-phosphate + Orthophosphate (R00762, EC 3.1.3.11). Catalysed by fructose-1,6-bisphosphatase II: AB284_04780; fructose-1,6-bisphosphatase I: AB284_22680.
(7) D-Fructose 6-phosphate + D-Glyceraldehyde 3-phosphate <=> D-Erythrose 4-phosphate + D-Xylulose 5-phosphate (R01067, EC 2.2.1.1). Catalysed by transketolase: AB284_07170, AB284_09535, AB284_10010, AB284_10015.
(8) D-Erythrose 4-phosphate + Glycerone phosphate => Sedoheptulose 1,7-bisphosphate. Sedoheptulose 1,7-bisphosphate <=> Glycerone phosphate + D-Erythrose 4-phosphate (R01829, EC 4.1.2.13). Catalysed by fructose-bisphosphate aldolase, class II: AB284_07185, AB284_23395; fructose-bisphosphate aldolase, class I: AB284_10710.
(9) From the product of step 7: D-Erythrose 4-phosphate + D-Fructose 6-phosphate => Sedoheptulose 7-phosphate + D-Glyceraldehyde 3-phosphate. Sedoheptulose 7-phosphate + D-Glyceraldehyde 3-phosphate <=> D-Erythrose 4-phosphate + D-Fructose 6-phosphate (R08575, EC 2.2.1.2). Catalysed by transaldolase: AB284_09540, AB284_21650.
(10) From the product of step 8: Sedoheptulose 1,7-bisphosphate => Sedoheptulose 7-phosphate. Reaction R01845. No gene is listed for this step.
(11) Sedoheptulose 7-phosphate + D-Glyceraldehyde 3-phosphate <=> D-Ribose 5-phosphate + D-Xylulose 5-phosphate (R01641, EC 2.2.1.1). Catalysed by transketolase: AB284_07170, AB284_09535, AB284_10010, AB284_10015.
(12) D-Ribose 5-phosphate <=> D-Ribulose 5-phosphate (R01056, EC 5.3.1.6). Catalysed by ribose 5-phosphate isomerase A: AB284_07215; ribose 5-phosphate isomerase B: AB284_23335.
(13) From the product of step 11: D-Xylulose 5-phosphate => D-Ribulose 5-phosphate. D-Ribulose 5-phosphate <=> D-Xylulose 5-phosphate (R01529, EC 5.1.3.1). Catalysed by ribulose-phosphate 3-epimerase: AB284_03930.
(14) D-Ribulose 5-phosphate => D-Ribulose 1,5-bisphosphate. ATP + D-Ribulose 5-phosphate <=> ADP + D-Ribulose 1,5-bisphosphate (R01523, EC 2.7.1.19). Catalysed by phosphoribulokinase: AB284_04005.

Further reactions:
- Oxaloacetate => Phosphoenolpyruvate. ATP + Oxaloacetate <=> ADP + Phosphoenolpyruvate + CO2 (R00341, EC 4.1.1.49). Catalysed by phosphoenolpyruvate carboxykinase (ATP): AB284_03840.
- (S)-Malate <=> Pyruvate + CO2. (S)-Malate + NADP+ <=> Pyruvate + CO2 + NADPH + H+ (R00216, EC 1.1.1.40). Catalysed by malate dehydrogenase (oxaloacetate-decarboxylating)(NADP+): AB284_09545.

Modules complete in this genome:
- CAM (Crassulacean acid metabolism), dark (M00168)
